Valine, leucine, and isoleucine metabolism in Enterococcus faecalis B1505
Subsystem of AGORA2 Enterococcus faecalis B1505, a genome-scale metabolic model of Enterococcus faecalis B1505, version 2.01. It holds 14 reactions and 7 genes.

1. (S)-2-methylbutanoyl-CoA:enzyme N6-(dihydrolipoyl)lysine S-(2-methylbutanoyl)transferase, EC 2.3.1.168
   2-methylbutanoyl-CoA(4-) + dihydrolipoamide <-> S-(2-Methylbutanoyl)-dihydrolipoamide + CoA  (cytosol)
   Genes: S95_RS12155

2. 3-methylbutanoyl-CoA:enzyme N6-(dihydrolipoyl)lysine, EC 2.3.1.168
   dihydrolipoamide + Isovaleryl-CoA <-> S-(2-Methylbutanoyl)-dihydrolipoamide + CoA  (cytosol)
   Genes: S95_RS12155

3. LPAMMBT2, EC 1.2.4.4
   2-Methyl-1-hydroxybutyl-TPP + lipoamide <-> S-(2-Methylbutanoyl)-dihydrolipoamide + Thiamine diphosphate  (cytosol)
   Genes: S95_RS12160 and S95_RS12165

4. Branched-chain alpha-keto acid dehydrogenase, E1 component, beta subunit (EC 1.2.4.4)
   3-methyl-2-oxobutanoate + H+ + Thiamine diphosphate -> 2-Methyl-1-hydroxypropyl-TPP + CO2  (cytosol)
   Genes: S95_RS12160 and S95_RS12165

5. LPAMMPT, EC 1.2.4.4
   2-Methyl-1-hydroxypropyl-TPP + lipoamide <-> S-(2-Methylpropanoyl)-dihydrolipoamide + Thiamine diphosphate  (cytosol)
   Genes: S95_RS12160 and S95_RS12165

6. 2-methylpropanoyl-coa[c]:enzyme N6-(dihydrolipoyl)lysine, EC 2.3.1.168
   dihydrolipoamide + isobutyryl-CoA(4-) <-> S-(2-Methylpropanoyl)-dihydrolipoamide + CoA  (cytosol)
   Genes: S95_RS12155

7. 3 methyl 2 oxopentanoate decarboxylase, EC 1.2.4.4
   3-methyl-2-oxopentanoate + H+ + Thiamine diphosphate -> 2-Methyl-1-hydroxybutyl-TPP + CO2  (cytosol)
   Genes: S95_RS12160 and S95_RS12165

8. 4-methyl-2-oxopentanoate decarboxylase, EC 1.2.4.4
   4-methyl-2-oxopentanoate + H+ + Thiamine diphosphate -> 3-Methyl-1-hydroxybutyl-TPP + CO2  (cytosol)
   Genes: S95_RS12160 and S95_RS12165

9. LPAMMBT, EC 1.2.4.4
   3-Methyl-1-hydroxybutyl-TPP + lipoamide <-> S-(3-Methylbutanoyl)-dihydrolipoamide + Thiamine diphosphate  (cytosol)
   Genes: S95_RS12165 and S95_RS12160

10. pyruvatethiamin diphosphate acetaldehydetransferase, EC 2.2.1.6
   H+ + Pyruvate + Thiamine diphosphate -> CO2 + Hydroxy ethyl Thiamin diphosphate  (cytosol)
   Genes: S95_RS10015 or (S95_RS10710 and S95_RS10705)

11. Lipoamide synthase, EC 1.2.4.1
   S-Acetyldihydrolipoamide + Thiamine diphosphate -> Hydroxy ethyl Thiamin diphosphate + lipoamide  (cytosol)
   Genes: S95_RS10710 and S95_RS10705

12. Isoleucine Transaminase, EC 2.6.1.42
   2-Oxoglutarate + L-isoleucine <-> 3-methyl-2-oxopentanoate + L-glutamate  (cytosol)
   Genes: 1157343.3.1714_18.peg

13. Leucine Transaminase, EC 2.6.1.42, 2.6.1.6, 2.6.1.67
   2-Oxoglutarate + L-leucine <-> 4-methyl-2-oxopentanoate + L-glutamate  (cytosol)
   Genes: 1157343.3.1714_18.peg

14. Valine Transaminase, EC 2.6.1.42, 2.6.1.6
   2-Oxoglutarate + L-valine <-> 3-methyl-2-oxobutanoate + L-glutamate  (cytosol)
   Genes: 1157343.3.1714_18.peg

Genes: S95_RS12155, S95_RS12160, S95_RS12165, S95_RS10015, S95_RS10710, S95_RS10705, 1157343.3.1714_18.peg